GTP Degradation and Molybdenum Cofactor Biosynthesis (SMP0464895)

Organism: Escherichia coli ED1a
Category: Metabolite Pathway / Metabolic
Propagated by homology from SMP0001902

Description
GTP, produced in the nucleotide de novo biosyntheis pathway, interacts with a water molecule through a GTP cyclohydrolase resulting in a formate, hydrogen ion and a 7,8-dihydroneopterin 3'-triphosphate. The latter compound interacts with a water molecule through a dihydroneopterin triphosphate pyrophosphohydrolase resulting in the release of a pyrophosphate, a hydrogen ion and a 7,8-dihydroneopterin 3'-phosphate. The latter compound interacts with water spontaneously resulting in the release of a phosphate and a 7,8 dihydroneopterin. The latter compound interacts with a dihydroneopterin aldolase resulting in the release of a glycolaldehyde and a 6-hydroxymethyl-7,8-dihydropterin. This compound then is then diphosphorylated by reacting with a ATP driven 6-hydroxymethyl-7,8-dihydropterin pyrophosphokinase resulting in the release of a hydrogen ion, an AMP and 6-hydroxymethyl-7,8-dihydropterin diphosphate. GTP interacts with a cyclic pyranopterin monophosphate synthase resulting in the release of a diphosphate and a cyclic pyranopterin phosphate. The latter compound interacts with a thiocarboxylated small subunit of molybdopterin synthase (a protein) and a water molecule through a molybdopterin synthase resulting in the release of 4 hydrogen ions, 2 small subunits of molybdopterin synthase and a molybdopterin. The molybdopterin interacts with an ATP and a hydrogen ion through a molybdopterin adenylyltransferase resulting in the release of a diphosphate and a molybdopterin adenine dinucleotide. The latter compound is then metabolized by a hydrogen ion and a molybdate through a molybdopterin molybdenumtransferase resulting in the release of an AMP, a water molecule and a molybdopterin cofactor. The molybdopterin cofactor can procede to the guanylyl molybdenum cofactor biosynthesis pathway or it can be metabolized into a cytidylyl molybdenum cofactor by interacting with a CTP and a hydrogen ion through a molybdenym cofactor cytidylyltransferase resulting in the release of a pyrophosphate and a cytidyllyl molybdenum cofactor

References
PMID 1665332, PMID 8304099, PMID 9278503, PMID 1657895, PMID 1885548, PMID 9097040, PMID 8389741, PMID 16738553, PMID 1325970, PMID 8202364, PMID 8361352, PMID 8905232, PMID 8400364, PMID 1630901, PMID 3045084